Organism: Bos taurus
Category: Metabolic

Summary:
A triglyceride (TG, triacylglycerol, TAG, or triacylglyceride) is an ester derived from glycerol and three fatty acids. Triglycerides are the main constituents of body fat in humans and other animals, as well as vegetable fat. They are also present in the blood to enable the bidirectional transference of adipose fat and blood glucose from the liver, and are a major component of human skin oils (Wikipedia). De novo biosynthesis of triglycerides is also known as the phosphatidic acid pathway, and it is mainly associated with the liver and adipose tissue. All membrane-localized enzymes are coloured dark green in the image. First, dihydroxyacetone phosphate (or glycerone phosphate) from glycolysis is used by the cytosolic enzyme glycerol-3-phosphate dehydrogenase [NAD(+)] to synthesize sn-glycerol 3-phosphate. Second, the mitochondrial outer membrane enzyme glycerol-3-phosphate acyltransferase esterifies an acyl-group to the sn-1 position of sn-glycerol 3-phosphate to form 1-acyl-sn-glycerol 3-phosphate (lysophosphatidic acid or LPA). The next three steps are localized to the endoplasmic reticulum membrane. The enzyme 1-acyl-sn-glycerol-3-phosphate acyltransferase converts LPA into phosphatidic acid (1,2-diacyl-sn-glycerol 3-phosphate) by esterifying an acyl-group to the sn-2 position of the glycerol backbone. Next, magnesium-dependent phosphatidate phosphatase catalyzes the conversion of phosphatidic acid into diacylglycerol. Last, the enzyme diacylglycerol O-acyltransferase synthesizes triacylglycerol from diacylglycerol and a fatty acyl-CoA.

Steps:
1. NADH + Dihydroxyacetone phosphate + Hydrogen Ion => NAD + Glycerol 3-phosphate; enzyme: Glycerol-3-phosphate dehydrogenase [NAD(+)], cytoplasmic (GPD1)
2. Decanoyl-CoA + Glycerol 3-phosphate => Coenzyme A + LPA(10:0/0:0); enzyme: Dihydroxyacetone phosphate acyltransferase (GNPAT)
3. Transport: LPA(10:0/0:0) [Mitochondrial Outer Membrane] => LPA(10:0/0:0) [Endoplasmic Reticulum Membrane]
4. Heptadecanoyl-CoA + LPA(10:0/0:0) => Coenzyme A + PA(10:0/17:0); enzyme: 1-acyl-sn-glycerol-3-phosphate acyltransferase alpha (AGPAT1)
5. PA(10:0/17:0) + Water => DG(10:0/17:0/0:0) + Phosphate; enzyme: Lipin 1 (LPIN1)
6. DG(10:0/17:0/0:0) + Isotetracosanoyl-CoA => Coenzyme A + TG(10:0/17:0/i-24:0); enzyme: Diacylglycerol O-acyltransferase 1 (DGAT1)

Linked pathways:
Glycolysis via Dihydroxyacetone phosphate

Proteins:
Glycerol-3-phosphate dehydrogenase [NAD(+)], cytoplasmic (GPD1, Q5EA88); Dihydroxyacetone phosphate acyltransferase (GNPAT, A4IF87); Lipin 1 (LPIN1, E1BPE8); Diacylglycerol O-acyltransferase 1 (DGAT1, Q8MK44); 1-acyl-sn-glycerol-3-phosphate acyltransferase alpha (AGPAT1, Q95JH2)

Metabolites:
Coenzyme A; DG(10:0/17:0/0:0); Decanoyl-CoA; Dihydroxyacetone phosphate; Glycerol 3-phosphate; Heptadecanoyl-CoA; Hydrogen Ion; Isotetracosanoyl-CoA; LPA(10:0/0:0); NAD; NADH; PA(10:0/17:0); Phosphate; TG(10:0/17:0/i-24:0); Water

Pathway: De Novo Triacylglycerol Biosynthesis TG(10:0/17:0/i-24:0) (SMP0108659, PW109701)